NAD metabolism in Lactobacillus salivarius CECT 5713
Subsystem of AGORA2 Lactobacillus salivarius CECT 5713, a genome-scale metabolic model of Lactobacillus salivarius CECT 5713, version 2.01. It holds 12 reactions and 11 genes.
Reactions are grouped by the subsystem they have in other AGORA2 strains.

- ATP + NAD+ → ADP + H+ + NADP+ in the cytoplasm. NAD Kinase (EC 2.7.1.23), encoded by HN6_RS06915.
- dTTP + NAD+ → dTDP + H+ + NADP+ in the cytoplasm. NAD kinase (dTTP) (EC 2.7.1.23), encoded by HN6_RS06915.
- ATP + H+ + NMN → NAD+ + Diphosphate in the cytoplasm. nicotinamide-nucleotide adenylyltransferase (EC 2.7.7.1, 2.7.7.18), encoded by HN6_RS02830.
- ADP + H+ + NMN → ATP + N-Ribosylnicotinamide in the cytoplasm. NMN phosphatase (EC 3.1.3.2), encoded by HN6_RS03205.
- H2O + Nicotinamide → Nicotinate + Ammonium in the cytoplasm. nicotinamidase (EC 3.5.1.19), encoded by HN6_RS08010.
- H+ + Nicotinate + 5-Phospho-alpha-D-ribose 1-diphosphate → Nicotinate D-ribonucleotide + Diphosphate in the cytoplasm. NAPRTase (EC 2.4.2.11), encoded by PTA89_RS06440 [WP_011476240.1] or HN6_RS06670.
- ATP + H+ + Nicotinate D-ribonucleotide → Deamino-NAD+ + Diphosphate in the cytoplasm. Nicotinate-Nucleotide Adenylyltransferase (EC 2.7.7.1, 2.7.7.18), encoded by HN6_RS02830 or HN6_RS02830.
- ATP + Deamino-NAD+ + Ammonium → AMP + H+ + NAD+ + Diphosphate in the cytoplasm. NAD synthase (nh3) (EC 6.3.1.5, 6.3.5.1), encoded by HN6_RS06665 or purS [WP_041822741.1].
- ATP + Deamino-NAD+ + L-glutamine + H2O → AMP + L-glutamate + H+ + NAD+ + Diphosphate in the cytoplasm. NAD Synthase (Glutamine-Hydrolysing) (EC 6.3.5.1), encoded by purS [WP_041822741.1].
- 5,6-Dimethylbenzimidazole + Nicotinate D-ribonucleotide → N1-(5-Phospho-alpha-D-ribosyl)-5,6-dimethylbenzimidazole + H+ + Nicotinate in the cytoplasm. Nicotinate-nucleotide dimethylbenzimidazole phosphoribosyltransferase (EC 2.4.2.21), no gene assigned.
- 2 H+ + 5-Phospho-alpha-D-ribose 1-diphosphate + quinolinate(2-) → CO2 + Nicotinate D-ribonucleotide + Diphosphate in the cytoplasm. Nicotinate-Nucleotide Diphosphorylase (Carboxylating) (EC 2.4.2.19), encoded by HN6_RS06940 or WP_014568631.1.
- Hydrogen peroxide + H+ + NADH → 2 H2O + NAD+ in the cytoplasm. NADH peroxidase, encoded by WP_014568078.1 or WP_014568078.1.